AGORA2 Acinetobacter baumannii AB0057: genome-scale metabolic model of Acinetobacter baumannii AB0057 (version 2.01)
AGORA2 reconstructs the metabolism of human-associated microbes: drafts from KBase/ModelSEED refined with the DEMETER pipeline (Heinken et al. 2023, PMID 36658342).

The model has 1720 reactions, 1499 metabolites and 907 genes. Metabolites by compartment: cytosol 1185, extracellular space 157, periplasm 157.

Subsystems (reactions, genes):
- Transport, periplasmatic: 331, 0
- Glycerophospholipid metabolism: 182, 23
- Exchange/demand reaction: 173, 107
- Fatty acid synthesis: 137, 30
- Nucleotide interconversion: 62, 37
- Cell wall biosynthesis: 46, 25
- Valine, leucine, and isoleucine metabolism: 36, 43
- Arginine and proline metabolism: 33, 44
- Folate metabolism: 31, 33
- Lipopolysaccharide biosynthesis: 30, 15
- Glycolysis/gluconeogenesis: 27, 35
- Ubiquinone and other terpenoid-quinone biosynthesis: 24, 18
- Methionine and cysteine metabolism: 23, 30
- Citric acid cycle: 22, 24
- Glycine, serine, alanine, and threonine metabolism: 22, 30
- NAD metabolism: 20, 21
- Reactions with no subsystem: 20, 8
- Histidine metabolism: 19, 26
- Phenylalanine metabolism: 19, 27
- Pentose phosphate pathway: 19, 17
- Pyruvate metabolism: 18, 23
- Peptide metabolism: 18, 7
- Biotin metabolism: 16, 10
- Purine catabolism: 16, 14
- Butanoate metabolism: 15, 29
- Glyoxylate and dicarboxylate metabolism: 15, 20
- Vitamin B6 metabolism: 14, 12
- Tryptophan metabolism: 14, 22
- Vitamin B12 metabolism: 14, 9
- Vitamin B2 metabolism: 14, 16
- Terpenoid backbone biosynthesis: 14, 8
- Propanoate metabolism: 13, 19
- Lysine metabolism: 13, 17
- Thiamine metabolism: 13, 13
- CoA synthesis: 12, 9
- Tyrosine metabolism: 12, 19
- Glutamate metabolism: 12, 15
- Purine synthesis: 12, 11
- Benzoate degradation: 11, 16
- Alanine and aspartate metabolism: 11, 19
- Pyrimidine catabolism: 11, 13
- Fatty acid oxidation: 10, 11
- Aminosugar metabolism: 10, 13
- Sulfur metabolism: 10, 14
- Pyrimidine synthesis: 10, 18
- Heme synthesis: 9, 9
- Pentose and glucuronate interconversions: 8, 12
- Glutathione metabolism: 7, 12
- Urea cycle: 7, 10
- Fructose and mannose metabolism: 7, 9
- Beta-alanine metabolism: 6, 11
- Drug metabolism: 6, 2
- Ascorbate and aldarate metabolism: 5, 4
- Cholesterol metabolism: 5, 4
- Unassigned: 5, 5
- Naphthalene degradation: 4, 3
- Others: 4, 11
- Galactose metabolism: 3, 7
- Tetrahydrobiopterin metabolism: 3, 3
- Nucleotide salvage pathway: 3, 2
- Inositol phosphate metabolism: 3, 1
- Nitrogen metabolism: 3, 2
- ROS detoxification: 3, 8
- Polycyclic aromatic hydrocarbon degradation: 2, 1
- Aminobenzoate degradation: 2, 2
- Biosynthesis of siderophore group nonribosomal peptides: 2, 2
- Methane metabolism: 2, 1
- Nucleotide sugar metabolism: 2, 1
- tRNA Charging: 2, 2
- Miscellaneous: 2, 6
- Vitamin A metabolism: 2, 5
- Bile acid synthesis: 2, 6
- Starch and sucrose metabolism: 2, 2
- Phosphonate and phosphinate metabolism: 1, 1
- Aminophosphonate metabolism: 1, 1
- CoA catabolism: 1, 1
- Oxidative phosphorylation: 1, 1
- Selenoamino acid metabolism: 1, 1

Biomass reaction biomass263: 0.0030965 10-Formyltetrahydrofolate + 0.0030965 2-Demethylmenaquinone 8 + 0.0030965 5-Methyltetrahydrofolate + 0.0030965 acyl carrier protein + 0.025011 Peptidoglycan polymer (n subunits) + 0.0030965 Adenosylcobalamin + 0.42793 L-alanine + 0.0030965 S-Adenosyl-L-methionine + 0.2467 L-arginine + 0.20083 L-asparagine + 0.20083 L-aspartate + 40.1102 ATP + 0.0030965 calcium(2+) + 0.0030965 Chloride + 0.010648 cardiolipin (tetraoctadecanoyl, n-C18:0) + 0.010648 cardiolipin (14-methyl-hexadecanoyl, anteiso-C17) + 0.010648 cardiolipin (15-methyl-hexadecanoyl, iso-C17) + 0.0030965 Coenzyme A + 0.0030965 Co2+ + 0.025011 core oligosaccharide lipid A + 0.084104 CTP + 0.0030965 Cu2+ + 0.076146 L-cysteine + 0.019485 dATP + 0.01256 dCTP + 0.01256 dGTP + DNA replication + 0.02504 dTDP-L-rhamnose + 0.019485 dTTP + 0.0030965 Flavin adenine dinucleotide oxidized + 0.0030965 Fe2+ + 0.0030965 Fe3+ + 0.21909 L-glutamine + 0.21909 L-glutamate + 0.50987 Glycine + 0.0030965 Reduced glutathione + 0.13541 GTP + 35.5403 Water + 0.079264 L-histidine + 0.2418 L-isoleucine + 0.0030965 potassium + 0.02504 KDO(2)-lipid IV(A) with laurate + 0.37539 L-leucine + 0.28544 L-lysine + 0.1278 L-methionine + 0.0030965 magnesium + 0.0030965 Mn2+ + 0.0030965 Menaquinone 8 + 0.0030965 Nicotinamide adenine dinucleotide + 0.0030965 Nicotinamide adenine dinucleotide phosphate + 0.010648 phosphatidylethanolamine (dioctadecanoyl, n-C18:0) + 0.010648 Phosphatidylethanolamine (14-methyl-hexadecanoyl, anteiso-C17) + 0.010648 Phosphatidylethanolamine (15-methyl-hexadecanoyl, iso-C17) + 0.010648 Phosphatidylglycerol (dioctadecanoyl, n-C18:0) + 0.010648 Phosphatidylglycerol (14-methyl-hexadecanoyl, anteiso-C17) + 0.010648 Phosphatidylglycerol (15-methyl-hexadecanoyl, iso-C17) + 0.15452 L-phenylalanine + 0.0030965 Protoheme + 0.18435 L-proline + Protein biosynthesis + 0.0030965 Putrescine + 0.0030965 Pyridoxal 5-phosphate + 0.0030965 Ubiquinone-8 + 0.0030965 Riboflavin + RNA transcription + 0.17946 L-serine + 0.0030965 Siroheme + 0.0030965 sulfate + 0.0030965 Spermidine + 0.0030965 5,6,7,8-Tetrahydrofolate + 0.0030965 Thiamine diphosphate + 0.21107 L-threonine + 0.047202 L-tryptophan + 0.12068 L-tyrosine + 0.025011 Undecaprenyl diphosphate + 0.090832 UTP + 0.35223 L-valine + 0.0030965 Zinc => 0.025011 Peptidoglycan polymer (n-1 subunits) + 40 ADP + 0.0030965 apoprotein + Produced biomass + 0.0030965 Cobinamide + 0.0030965 5,6-Dimethylbenzimidazole + 40 proton + 39.9969 hydrogenphosphate + 0.48461 Diphosphate